AGORA 1.03 Enterobacter hormaechei YT3: Glyoxylate and dicarboxylate metabolism
Organism: Enterobacter hormaechei YT3
9 reactions and 18 genes.

reaction | equation | compartment | EC | gene rule | PMID
Formate Dehydrogenase | Formate + Nicotinamide adenine dinucleotide → carbon dioxide + Nicotinamide adenine dinucleotide - reduced | cytosol | 1.2.1.2 | g.31510.CDS.2532 or (g.31510.CDS.2317 or g.31510.CDS.2190 or g.31510.CDS.2181) or g.31510.CDS.2576 or (g.31510.CDS.1235 or g.31510.CDS.1396 or g.31510.CDS.1544) or g.31510.CDS.1873 or g.31510.CDS.1529 or g.31510.CDS.969 | -
Glycolaldehyde dehydrogenase | glycolaldehyde + Water + Nicotinamide adenine dinucleotide ⇌ glycolate + 2 proton + Nicotinamide adenine dinucleotide - reduced | cytosol | - | g.31510.CDS.1939 | -
Glyoxylate synthase, reversible | Coenzyme A + proton + (S)-malate(2-) ⇌ Acetyl-CoA + glyoxylate + Water | cytosol | - | g.31510.CDS.1266 | -
Glyoxylate Oxidase | glyoxylate + Water + Nicotinamide adenine dinucleotide → 2 proton + Nicotinamide adenine dinucleotide - reduced + oxalate(2-) | cytosol | - | g.31510.CDS.3639 | -
lacaldehyde reductase (S-propane-1,2-diol forming) | proton + (S)-lactaldehyde + Nicotinamide adenine dinucleotide - reduced ⇌ (S)-propane-1,2-diol + Nicotinamide adenine dinucleotide | cytosol | 1.1.1.77 | - | -
Phosphoglycolate Phosphatase | 2-phosphonatoglycolate(3-) + Water → glycolate + hydrogenphosphate | cytosol | 3.1.3.18 | g.31510.CDS.3733 | -
tartronate semialdehyde reductase | 2-Hydroxy-3-oxopropanoate + proton + Nicotinamide adenine dinucleotide - reduced ⇌ D-glycerate + Nicotinamide adenine dinucleotide | cytosol | 1.1.1, 1.1.1.60 | g.31510.CDS.3482 or g.31510.CDS.3482 | -
Glycerate Kinase | ATP + D-glycerate → D-Glycerate 2-phosphate + ADP + proton | cytosol | 2.7.1.165, 2.7.1.31 | g.31510.CDS.2832 or g.31510.CDS.1293 | -
tartronate semialdehyde reductase, NADP | 2-Hydroxy-3-oxopropanoate + proton + Nicotinamide adenine dinucleotide phosphate - reduced → D-glycerate + Nicotinamide adenine dinucleotide phosphate | cytosol | - | g.31510.CDS.3482 or g.31510.CDS.3482 | -

Genes: g.31510.CDS.2532, g.31510.CDS.2317, g.31510.CDS.2190, g.31510.CDS.2181, g.31510.CDS.2576, g.31510.CDS.1235, g.31510.CDS.1396, g.31510.CDS.1544, g.31510.CDS.1873, g.31510.CDS.1529, g.31510.CDS.969, g.31510.CDS.1939, g.31510.CDS.3639, g.31510.CDS.1266, g.31510.CDS.2832, g.31510.CDS.1293, g.31510.CDS.3733, g.31510.CDS.3482